# Bacterial secretion system - Methanosarcina mazei Go1
KEGG pathway mma03070
Organism: Methanosarcina mazei Go1 (Prokaryotes > Archaea > Methanobacteriota > Methanosarcina)
The steps and any description are KEGG's general ones. This genome's genes are matched to them by orthology.
Class: Environmental Information Processing > Membrane transport

Genes
  MM_1425: protein translocase subunit SedD [K03072]
  MM_1424: protein translocase subunit SecF [K03074]
  MM_2147: protein translocase subunit SecY [K03076]
  MM_0810: signal recognition particle subunit Ffh/SRP54 [K03110]
  MM_1267: signal recognition particle subunit FFH/SRP54 [K03106; EC 3.6.5.4]
  tatA (MM_2583): Sec-independent protein translocase, protein [K03116]
  tatA (MM_2584): Sec-independent protein translocase, protein [K03116]
  tatC (MM_2585): Sec-independent protein translocase, protein [K03118]
  tat (MM_2586): Sec-independent protein translocase, protein [K03118]
